One subsystem of E. coli iJR904 (bioasp/meneco-pp), a genome-scale metabolic model of an organism or community that the file does not name: 5 reactions.
The model file names no subsystems; reactions are grouped by the subsystem or pathway that their identifiers have in BiGG, VMH, KEGG or MetaCyc, so a group may be only a fragment of its pathway.

1. Aminoacetone:oxygen oxidoreductase(deaminating)(flavin-containing), EC 1.4.3.21, 1.4.3.4, 1.4.3.6
   Aminoacetone + H2O + O2 → Hydrogen peroxide + Methylglyoxal + Ammonium  (cytosol)

2. Aldose reductase (methylglyoxal), EC 1.1.1, 1.1.1.-
   H+ + Methylglyoxal + NADPH → Acetol cytosol + NADP+  (cytosol)

3. D-Lactaldehyde:NAD+ 1-oxidoreductase, EC 1.1.1.78, 1.1.1.79
   H+ + Methylglyoxal + NADH → lald-D + NAD+  (cytosol)

4. L-Lactaldehyde:NADP+ 1-oxidoreductase, EC 1.1.1.283, 1.2.1.49
   H+ + Methylglyoxal + NADPH → NADP+ + lald-L  (cytosol)

5. Hydroxyacylglutathione hydrolase, EC 3.1.2.6
   H2O + (R)-S-Lactoylglutathione → Reduced glutathione + H+ + lac-D  (cytosol)

Subsystem: Methylglyoxal Metabolism